# Metabolic pathways - Janibacter alittae (part 2 of 4)
KEGG pathway jai01100
Organism: Janibacter alittae (Prokaryotes > Bacteria > Actinomycetota > Janibacter)
Derived from the reference map by orthology, which does not show that the pathway is active here.
Only part of this genome's gene assignments is listed here.

Pyruvate oxidation, pyruvate => acetyl-CoA (module M00307, complete in this genome):
(3) [Dihydrolipoyllysine-residue acetyltransferase] S-acetyldihydrolipoyllysine => Acetyl-CoA + Enzyme N6-(dihydrolipoyl)lysine. Acetyl-CoA + Enzyme N6-(dihydrolipoyl)lysine <=> CoA + [Dihydrolipoyllysine-residue acetyltransferase] S-acetyldihydrolipoyllysine (R02569, EC 2.3.1.12). Catalysed by pyruvate dehydrogenase E2 component (dihydrolipoyllysine-residue acetyltransferase): sucB (V1351_06635).
* Alternative to steps 1-3: Pyruvate <=> Acetyl-CoA. Pyruvate + CoA + NAD+ <=> Acetyl-CoA + CO2 + NADH + H+ (R00209, EC 1.2.1.104). Catalysed by pyruvate dehydrogenase E1 component: aceE; dihydrolipoyl dehydrogenase: lpdA; pyruvate dehydrogenase E2 component (dihydrolipoyllysine-residue acetyltransferase): sucB. Alternatively: 2 Reduced ferredoxin + Acetyl-CoA + CO2 + 2 H+ <=> 2 Oxidized ferredoxin + Pyruvate + CoA (R01196, EC 1.2.7.11). Catalysed by 2-oxoglutarate/2-oxoacid ferredoxin oxidoreductase subunit beta: V1351_02325.
(4) Enzyme N6-(dihydrolipoyl)lysine <=> Enzyme N6-(lipoyl)lysine. Reaction R07618 (lpdA), as in step 3 of module M00011.

Arginine biosynthesis, ornithine => arginine (module M00844, complete in this genome):
(1) Carbamoyl phosphate + L-Ornithine <=> L-Citrulline. Carbamoyl phosphate + L-Ornithine <=> Orthophosphate + L-Citrulline (R01398, EC 2.1.3.3). Catalysed by ornithine carbamoyltransferase: argF (V1351_09485).
(2) L-Citrulline + L-Aspartate <=> N-(L-Arginino)succinate. ATP + L-Citrulline + L-Aspartate <=> AMP + Diphosphate + N-(L-Arginino)succinate (R01954, EC 6.3.4.5). Catalysed by argininosuccinate synthase: argG (V1351_09740).
(3) N-(L-Arginino)succinate <=> L-Arginine + Fumarate. N-(L-Arginino)succinate <=> Fumarate + L-Arginine (R01086, EC 4.3.2.1). Catalysed by argininosuccinate lyase: argH (V1351_09475).

Adenine ribonucleotide biosynthesis, IMP => ADP,ATP (module M00049, complete in this genome):
(1) IMP <=> N6-(1,2-Dicarboxyethyl)-AMP. Reaction R01135.
(2) N6-(1,2-Dicarboxyethyl)-AMP <=> AMP. N6-(1,2-Dicarboxyethyl)-AMP <=> Fumarate + AMP (R01083, EC 4.3.2.2). Catalysed by adenylosuccinate lyase: purB.
(3) AMP => ADP. Reaction R00127 or R00333.
(4) ADP <=> ATP. ATP + NDP <=> ADP + Nucleoside triphosphate (R00331, EC 2.7.4.6). Catalysed by nucleoside-diphosphate kinase: ndk (V1351_10500).

Proline biosynthesis, glutamate => proline (module M00015, complete in this genome):
(1) L-Glutamate <=> L-Glutamyl 5-phosphate. ATP + L-Glutamate <=> ADP + L-Glutamyl 5-phosphate (R00239, EC 2.7.2.11). Catalysed by glutamate 5-kinase: proB (V1351_05475).
(2) L-Glutamyl 5-phosphate <=> L-Glutamate 5-semialdehyde. Reaction R03313.
(3) L-Glutamate 5-semialdehyde <=> (S)-1-Pyrroline-5-carboxylate. L-Glutamate 5-semialdehyde <=> (S)-1-Pyrroline-5-carboxylate + H2O (R03314). Non-enzymatic.
(4) (S)-1-Pyrroline-5-carboxylate <=> L-Proline. L-Proline + NADP+ <=> (S)-1-Pyrroline-5-carboxylate + NADPH + H+ (R01251, EC 1.5.1.2). Catalysed by pyrroline-5-carboxylate reductase: proC (V1351_12590).

UDP-Glc biosynthesis, Glc => UDP-Glc (module M00549, complete in this genome):
(1) alpha-D-Glucose <=> alpha-D-Glucose 6-phosphate. Polyphosphate + alpha-D-Glucose <=> Polyphosphate + alpha-D-Glucose 6-phosphate (R02189, EC 2.7.1.63). Catalysed by polyphosphate glucokinase: V1351_09630.
(2) alpha-D-Glucose 6-phosphate <=> D-Glucose 1-phosphate. D-Glucose 1-phosphate <=> alpha-D-Glucose 6-phosphate (R00959, EC 5.4.2.2). Catalysed by phosphoglucomutase: pgm (V1351_14065).
(3) D-Glucose 1-phosphate <=> UDP-glucose. Reaction R00289.

Leucine biosynthesis, 2-oxoisovalerate => 2-oxoisocaproate (module M00432, complete in this genome):
(1) 3-Methyl-2-oxobutanoic acid + Acetyl-CoA <=> alpha-Isopropylmalate. alpha-Isopropylmalate + CoA <=> Acetyl-CoA + 3-Methyl-2-oxobutanoic acid + H2O (R01213, EC 2.3.3.13). Catalysed by 2-isopropylmalate synthase: cimA (V1351_04730), leuA (V1351_09920).
(2) alpha-Isopropylmalate => (2R,3S)-3-Isopropylmalate. Reaction R03968 then R04001.
(3) (2R,3S)-3-Isopropylmalate <=> 4-Methyl-2-oxopentanoate. (2R,3S)-3-Isopropylmalate + NAD+ <=> (2S)-2-Isopropyl-3-oxosuccinate + NADH + H+ (R04426, EC 1.1.1.85). Catalysed by 3-isopropylmalate dehydrogenase: V1351_04715. Then: 4-Methyl-2-oxopentanoate + CO2 <=> (2S)-2-Isopropyl-3-oxosuccinate (R01652). Non-enzymatic.

GDP-Man biosynthesis, Fru-6P => GDP-Man (module M01000, complete in this genome):
(1) D-Fructose 6-phosphate <=> D-Mannose 6-phosphate. D-Mannose 6-phosphate <=> D-Fructose 6-phosphate (R00772, EC 5.3.1.8). Catalysed by mannose-6-phosphate isomerase: V1351_01240.
(2) D-Mannose 6-phosphate <=> D-Mannose 1-phosphate (R01818, EC 5.4.2.8). Catalysed by phosphomannomutase: V1351_11760.
(3) D-Mannose 1-phosphate <=> GDP-mannose. Reaction R00885.

C5 isoprenoid biosynthesis, non-mevalonate pathway (module M00096, partly present):
(1) D-Glyceraldehyde 3-phosphate + Pyruvate <=> 1-Deoxy-D-xylulose 5-phosphate. Pyruvate + D-Glyceraldehyde 3-phosphate <=> 1-Deoxy-D-xylulose 5-phosphate + CO2 (R05636, EC 2.2.1.7). Catalysed by 1-deoxy-D-xylulose-5-phosphate synthase: dxs (V1351_07085).
(2) 1-Deoxy-D-xylulose 5-phosphate <=> 2-C-Methyl-D-erythritol 4-phosphate. 2-C-Methyl-D-erythritol 4-phosphate + NADP+ <=> 1-Deoxy-D-xylulose 5-phosphate + NADPH + H+ (R05688, EC 1.1.1.267). Catalysed by 1-deoxy-D-xylulose-5-phosphate reductoisomerase: dxr (V1351_05190).
(3) 2-C-Methyl-D-erythritol 4-phosphate <=> 4-(Cytidine 5'-diphospho)-2-C-methyl-D-erythritol. 2-C-Methyl-D-erythritol 4-phosphate + CTP <=> 4-(Cytidine 5'-diphospho)-2-C-methyl-D-erythritol + Diphosphate (R05633, EC 2.7.7.60). Catalysed by 2-C-methyl-D-erythritol 4-phosphate cytidylyltransferase: ispD (V1351_01290).
(4) 4-(Cytidine 5'-diphospho)-2-C-methyl-D-erythritol <=> 2-Phospho-4-(cytidine 5'-diphospho)-2-C-methyl-D-erythritol. 4-(Cytidine 5'-diphospho)-2-C-methyl-D-erythritol + ATP <=> 2-Phospho-4-(cytidine 5'-diphospho)-2-C-methyl-D-erythritol + ADP (R05634, EC 2.7.1.148). Catalysed by 4-diphosphocytidyl-2-C-methyl-D-erythritol kinase: V1351_12450.
(5) 2-Phospho-4-(cytidine 5'-diphospho)-2-C-methyl-D-erythritol <=> 2-C-Methyl-D-erythritol 2,4-cyclodiphosphate. 2-Phospho-4-(cytidine 5'-diphospho)-2-C-methyl-D-erythritol <=> 2-C-Methyl-D-erythritol 2,4-cyclodiphosphate + CMP (R05637, EC 4.6.1.12). Catalysed by 2-C-methyl-D-erythritol 2,4-cyclodiphosphate synthase: ispF (V1351_01300).
(6) 2-C-Methyl-D-erythritol 2,4-cyclodiphosphate <=> 1-Hydroxy-2-methyl-2-butenyl 4-diphosphate. 2-C-Methyl-D-erythritol 2,4-cyclodiphosphate + 2 Reduced ferredoxin <=> 1-Hydroxy-2-methyl-2-butenyl 4-diphosphate + H2O + 2 Oxidized ferredoxin (R08689, EC 1.17.7.1). Catalysed by (E)-4-hydroxy-3-methylbut-2-enyl-diphosphate synthase: ispG (V1351_05200). Alternatively: 1-Hydroxy-2-methyl-2-butenyl 4-diphosphate + H2O + Oxidized flavodoxin <=> 2-C-Methyl-D-erythritol 2,4-cyclodiphosphate + Reduced flavodoxin (R10859, EC 1.17.7.3). Catalysed by (E)-4-hydroxy-3-methylbut-2-enyl-diphosphate synthase: ispG.
(7) 1-Hydroxy-2-methyl-2-butenyl 4-diphosphate <=> Isopentenyl diphosphate. Reaction R05884.
(8) Isopentenyl diphosphate <=> Dimethylallyl diphosphate. Reaction R01123.

Heme biosynthesis, plants and bacteria, glutamate => heme (module M00121, partly present):
(1) L-Glutamate <=> L-Glutamyl-tRNA(Glu). tRNA(Glu) + L-Glutamate + ATP <=> L-Glutamyl-tRNA(Glu) + Diphosphate + AMP (R05578, EC 6.1.1.17). Catalysed by glutamyl-tRNA synthetase: gltX (V1351_04770).
(2) L-Glutamyl-tRNA(Glu) <=> (S)-4-Amino-5-oxopentanoate. Reaction R04109.
(3) (S)-4-Amino-5-oxopentanoate <=> 5-Aminolevulinate. 5-Aminolevulinate <=> (S)-4-Amino-5-oxopentanoate (R02272, EC 5.4.3.8). Catalysed by glutamate-1-semialdehyde 2,1-aminomutase: hemL (V1351_12510).
(4) 5-Aminolevulinate <=> Porphobilinogen. 2 5-Aminolevulinate <=> Porphobilinogen + 2 H2O (R00036, EC 4.2.1.24). Catalysed by porphobilinogen synthase: hemB (V1351_12520).
(5) Porphobilinogen <=> Hydroxymethylbilane. 4 Porphobilinogen + H2O <=> Hydroxymethylbilane + 4 Ammonia (R00084, EC 2.5.1.61). Catalysed by hydroxymethylbilane synthase: hemC (V1351_12530).
(6) Hydroxymethylbilane <=> Uroporphyrinogen III. Reaction R03165.
(7) Uroporphyrinogen III <=> Coproporphyrinogen III. Uroporphyrinogen III <=> Coproporphyrinogen III + 4 CO2 (R03197, EC 4.1.1.37). Catalysed by uroporphyrinogen decarboxylase: hemE (V1351_07125).
(8) Coproporphyrinogen III <=> Protoporphyrinogen IX. Reaction R03220 or R06895.
(9) Protoporphyrinogen IX <=> Protoporphyrin. Protoporphyrinogen IX + 3 Oxygen <=> Protoporphyrin + 3 Hydrogen peroxide (R03222, EC 1.3.3.4). Catalysed by protoporphyrinogen/coproporphyrinogen III oxidase: hemG (V1351_07130).
(10) Protoporphyrin <=> Heme. Reaction R00310.

Siroheme biosynthesis, glutamyl-tRNA => siroheme (module M00846, partly present):
(1) L-Glutamyl-tRNA(Glu) <=> (S)-4-Amino-5-oxopentanoate. Reaction R04109.
(2) (S)-4-Amino-5-oxopentanoate <=> 5-Aminolevulinate. Reaction R02272 (hemL), as in step 3 of module M00121.
(3) 5-Aminolevulinate <=> Porphobilinogen. Reaction R00036 (hemB), as in step 4 of module M00121.
(4) Porphobilinogen <=> Hydroxymethylbilane. Reaction R00084 (hemC), as in step 5 of module M00121.
(5) Hydroxymethylbilane <=> Uroporphyrinogen III. Reaction R03165.
(6) Uroporphyrinogen III <=> Precorrin 2. 2 S-Adenosyl-L-methionine + Uroporphyrinogen III <=> 2 S-Adenosyl-L-homocysteine + Precorrin 2 (R03194, EC 2.1.1.107). Catalysed by uroporphyrin-III C-methyltransferase / precorrin-2 dehydrogenase / sirohydrochlorin ferrochelatase: cobA (V1351_05265).
(7) Precorrin 2 <=> Sirohydrochlorin. Precorrin 2 + NAD+ <=> Sirohydrochlorin + NADH + H+ (R03947, EC 1.3.1.76). Catalysed by uroporphyrin-III C-methyltransferase / precorrin-2 dehydrogenase / sirohydrochlorin ferrochelatase: cobA.
(8) Sirohydrochlorin <=> Siroheme. Siroheme + 2 H+ <=> Fe2+ + Sirohydrochlorin (R02864, EC 4.99.1.4). Catalysed by uroporphyrin-III C-methyltransferase / precorrin-2 dehydrogenase / sirohydrochlorin ferrochelatase: cobA.

Heme biosynthesis, bacteria, glutamyl-tRNA => coproporphyrin III => heme (module M00926, partly present):
(1) L-Glutamyl-tRNA(Glu) <=> (S)-4-Amino-5-oxopentanoate. Reaction R04109.
(2) (S)-4-Amino-5-oxopentanoate <=> 5-Aminolevulinate. Reaction R02272 (hemL), as in step 3 of module M00121.
(3) 5-Aminolevulinate <=> Porphobilinogen. Reaction R00036 (hemB), as in step 4 of module M00121.
(4) Porphobilinogen <=> Hydroxymethylbilane. Reaction R00084 (hemC), as in step 5 of module M00121.
(5) Hydroxymethylbilane <=> Uroporphyrinogen III. Reaction R03165.
(6) Uroporphyrinogen III <=> Coproporphyrinogen III. Reaction R03197 (hemE), as in step 7 of module M00121.
(7) Coproporphyrinogen III <=> Coproporphyrin III. Coproporphyrinogen III + 3 Oxygen <=> Coproporphyrin III + 3 Hydrogen peroxide (R04178, EC 1.3.3.15). Catalysed by protoporphyrinogen/coproporphyrinogen III oxidase: hemG.
(8) Coproporphyrin III <=> Fe-coproporphyrin III. Reaction R11329.
(9) Fe-coproporphyrin III <=> Heme. Fe-coproporphyrin III + 2 Hydrogen peroxide <=> Heme + 2 CO2 + 4 H2O (R11522, EC 1.3.98.5). Catalysed by hydrogen peroxide-dependent heme synthase: hemQ (V1351_07135).

Ornithine-ammonia cycle (module M00978, partly present):
(1) Ammonia <=> L-Glutamine. ATP + L-Glutamate + Ammonia <=> ADP + Orthophosphate + L-Glutamine (R00253, EC 6.3.1.2). Catalysed by glutamine synthetase: glnA (V1351_06580), glnA (V1351_09605).
(2) L-Glutamine <=> Carbamoyl phosphate. 2 ATP + L-Glutamine + HCO3- + H2O <=> 2 ADP + Orthophosphate + L-Glutamate + Carbamoyl phosphate (R00575, EC 6.3.5.5). Catalysed by carbamoyl-phosphate synthase large subunit: carB (V1351_08980); carbamoyl-phosphate synthase small subunit: carA (V1351_08985).
(3) Carbamoyl phosphate <=> L-Citrulline. Reaction R01398 (argF), as in step 1 of module M00844.
(4) L-Citrulline <=> N-(L-Arginino)succinate. Reaction R01954 (argG), as in step 2 of module M00844.
(5) N-(L-Arginino)succinate <=> L-Arginine. Reaction R01086 (argH), as in step 3 of module M00844.
(6) L-Arginine <=> CO2 + Ammonia. Reaction R13308.

Guanine ribonucleotide biosynthesis, IMP => GDP,GTP (module M00050, partly present):
(1) IMP <=> Xanthosine 5'-phosphate. Reaction R01130.
(2) Xanthosine 5'-phosphate <=> GMP. ATP + Xanthosine 5'-phosphate + Ammonia <=> AMP + Diphosphate + GMP (R01230, EC 6.3.5.2). Catalysed by GMP synthase (glutamine-hydrolysing): guaA (V1351_12055). Alternatively: ATP + Xanthosine 5'-phosphate + L-Glutamine + H2O <=> AMP + Diphosphate + GMP + L-Glutamate (R01231, EC 6.3.5.2). Catalysed by GMP synthase (glutamine-hydrolysing): guaA.
(3) GMP <=> GDP. ATP + GMP <=> ADP + GDP (R00332, EC 2.7.4.8). Catalysed by guanylate kinase: gmk (V1351_08955).
(4) GDP <=> GTP. ATP + GDP <=> ADP + GTP (R00330, EC 2.7.4.6). Catalysed by nucleoside-diphosphate kinase: ndk.

Deoxyribonucleotide biosynthesis, ADP/GDP/CDP/UDP => dATP/dGTP/dCTP/dUTP (module M00053, partly present):
(1) ADP <=> dADP. Reaction R02017.
(2) dADP <=> dATP. ATP + dADP <=> ADP + dATP (R01137, EC 2.7.4.6). Catalysed by nucleoside-diphosphate kinase: ndk.
(3) New starting compound: GDP <=> dGDP. Reaction R02019.
(4) dGDP <=> dGTP. ATP + dGDP <=> ADP + dGTP (R01857, EC 2.7.4.6). Catalysed by nucleoside-diphosphate kinase: ndk.
(5) New starting compound: CDP <=> dCDP. Reaction R02024.
(6) dCDP <=> dCTP. ATP + dCDP <=> ADP + dCTP (R02326, EC 2.7.4.6). Catalysed by nucleoside-diphosphate kinase: ndk.
(7) New starting compound: UDP <=> dUDP. Reaction R02018.
(8) dUDP <=> dUTP. ATP + dUDP <=> ADP + dUTP (R02331, EC 2.7.4.6). Catalysed by nucleoside-diphosphate kinase: ndk.

Pyrimidine deoxyribonucleotide biosynthesis, UDP => dTTP (module M00938, partly present):
(1) UDP <=> dUDP. Reaction R02018.
(2) dUDP <=> dUTP. Reaction R02331 (ndk), as in step 8 of module M00053.
(3) dUTP <=> dUMP. dUTP + H2O <=> dUMP + Diphosphate (R02100, EC 3.6.1.23). Catalysed by dUTP diphosphatase: dut (V1351_07035).
(4) dUMP <=> dTMP. Reaction R02101 or R06613.
(5) dTMP <=> dTDP. ATP + dTMP <=> ADP + dTDP (R02094, EC 2.7.4.9). Catalysed by dTMP kinase: tmk (V1351_12995).
(6) dTDP <=> dTTP. ATP + dTDP <=> ADP + dTTP (R02093, EC 2.7.4.6). Catalysed by nucleoside-diphosphate kinase: ndk.

Adenine ribonucleotide degradation, AMP => Urate (module M00958, partly present):
(1) AMP <=> IMP. Reaction R00181.
(2) IMP <=> Inosine. IMP + H2O <=> Inosine + Orthophosphate (R01126, EC 3.1.3.5). Catalysed by 5'-nucleotidase: V1351_00930.
(3) From the substrate of step 1: AMP <=> Adenosine. AMP + H2O <=> Adenosine + Orthophosphate (R00183, EC 3.1.3.5). Catalysed by 5'-nucleotidase: V1351_00930.
(4) Adenosine <=> Inosine. Adenosine + H2O <=> Inosine + Ammonia (R01560, EC 3.5.4.4). Catalysed by purine-nucleoside/S-methyl-5'-thioadenosine phosphorylase / adenosine deaminase: pgeF (V1351_05835).
(5) Inosine <=> Hypoxanthine. Inosine + Orthophosphate <=> Hypoxanthine + alpha-D-Ribose 1-phosphate (R01863, EC 2.4.2.1). Catalysed by purine-nucleoside/S-methyl-5'-thioadenosine phosphorylase / adenosine deaminase: pgeF.
(6) Hypoxanthine <=> Xanthine. Reaction R01768 or R01769.
(7) Xanthine <=> Urate. Reaction R02103 or R02107.

GABA (gamma-Aminobutyrate) shunt (module M00027, partly present):
(1) L-Glutamate <=> 4-Aminobutanoate. Reaction R00261.
(2) 4-Aminobutanoate <=> Succinate semialdehyde. 4-Aminobutanoate + 2-Oxoglutarate <=> Succinate semialdehyde + L-Glutamate (R01648, EC 2.6.1.19). Catalysed by 4-aminobutyrate aminotransferase / (S)-3-amino-2-methylpropionate transaminase / 5-aminovalerate transaminase: gabT (V1351_13435).
(3) Succinate semialdehyde <=> Succinate. Succinate semialdehyde + NAD+ + H2O <=> Succinate + NADH + H+ (R00713, EC 1.2.1.16). Catalysed by succinate-semialdehyde dehydrogenase / glutarate-semialdehyde dehydrogenase: V1351_12075. Alternatively: Succinate semialdehyde + NADP+ + H2O <=> Succinate + NADPH + H+ (R00714, EC 1.2.1.16, 1.2.1.79). Catalysed by succinate-semialdehyde dehydrogenase / glutarate-semialdehyde dehydrogenase: V1351_12075.

Pyrimidine ribonucleotide biosynthesis, UMP => UDP/UTP,CDP/CTP (module M00052, partly present):
(1) UMP <=> UDP. ATP + UMP <=> ADP + UDP (R00158, EC 2.7.4.22). Catalysed by uridylate kinase: pyrH (V1351_05085).
(2) UDP <=> UTP. ATP + UDP <=> ADP + UTP (R00156, EC 2.7.4.6). Catalysed by nucleoside-diphosphate kinase: ndk.
(3) UTP <=> CTP. Reaction R00571 or R00573.
(4) CTP <=> CDP. ATP + CDP <=> ADP + CTP (R00570, EC 2.7.4.6). Catalysed by nucleoside-diphosphate kinase: ndk.

Histidine degradation, histidine => N-formiminoglutamate => glutamate (module M00045, partly present):
(1) L-Histidine <=> Urocanate. L-Histidine <=> Urocanate + Ammonia (R01168, EC 4.3.1.3). Catalysed by histidine ammonia-lyase: hutH (V1351_03075).
(2) Urocanate <=> 4-Imidazolone-5-propanoate. 4-Imidazolone-5-propanoate <=> Urocanate + H2O (R02914, EC 4.2.1.49). Catalysed by urocanate hydratase: hutU (V1351_03080).
(3) 4-Imidazolone-5-propanoate <=> N-Formimino-L-glutamate. 4-Imidazolone-5-propanoate + H2O <=> N-Formimino-L-glutamate (R02288, EC 3.5.2.7). Catalysed by imidazolonepropionase: hutI (V1351_03095).
(4) N-Formimino-L-glutamate <=> N-Formyl-L-glutamate. Reaction R02286.
(5) N-Formyl-L-glutamate <=> L-Glutamate. Reaction R00525.

NAD biosynthesis, aspartate => quinolinate => NAD (module M00115, partly present):
(1) L-Aspartate <=> Iminoaspartate. Reaction R00481 or R07410 or R07407.
(2) Iminoaspartate <=> Quinolinate. Quinolinate + 2 H2O + Orthophosphate <=> Iminoaspartate + Glycerone phosphate (R04292, EC 2.5.1.72). Catalysed by quinolinate synthase: nadA (V1351_06695).
(3) Quinolinate <=> Nicotinate D-ribonucleotide. Nicotinate D-ribonucleotide + Diphosphate + CO2 <=> Quinolinate + 5-Phospho-alpha-D-ribose 1-diphosphate (R03348, EC 2.4.2.19). Catalysed by nicotinate-nucleotide pyrophosphorylase (carboxylating): nadC (V1351_12740).
(4) Nicotinate D-ribonucleotide <=> Deamino-NAD+. ATP + Nicotinate D-ribonucleotide <=> Diphosphate + Deamino-NAD+ (R03005, EC 2.7.7.18). Catalysed by nicotinate-nucleotide adenylyltransferase: nadD (V1351_05495).
(5) Deamino-NAD+ <=> NAD+. Reaction R00189 or R00257.

Threonine biosynthesis, aspartate => homoserine => threonine (module M00018, partly present):
(1) L-Aspartate <=> 4-Phospho-L-aspartate. Reaction R00480 (V1351_13295), as in step 1 of module M00016.
(2) 4-Phospho-L-aspartate <=> L-Aspartate 4-semialdehyde. Reaction R02291.
(3) L-Aspartate 4-semialdehyde <=> L-Homoserine. Reaction R01773 or R01775.
(4) L-Homoserine <=> O-Phospho-L-homoserine. ATP + L-Homoserine <=> ADP + O-Phospho-L-homoserine (R01771, EC 2.7.1.39). Catalysed by homoserine kinase: thrB (V1351_04205).
(5) O-Phospho-L-homoserine <=> L-Threonine. O-Phospho-L-homoserine + H2O <=> L-Threonine + Orthophosphate (R01466, EC 4.2.3.1). Catalysed by threonine synthase: thrC (V1351_04200).

Trehalose biosynthesis, D-glucose-1P => trehalose (module M00565, partly present):
(1) D-Glucose 1-phosphate <=> ADP-glucose. ATP + D-Glucose 1-phosphate <=> Diphosphate + ADP-glucose (R00948, EC 2.7.7.27). Catalysed by glucose-1-phosphate adenylyltransferase: glgC (V1351_08420).
(2) ADP-glucose <=> Amylose. Reaction R02421.
(3) Amylose <=> Starch (R02110, EC 2.4.1.18). Catalysed by 1,4-alpha-glucan branching enzyme: glgB (V1351_04450).
(4) Starch <=> Maltodextrin. Starch + n H2O <=> (n+1) Maltodextrin (R11261, EC 3.2.1.68). Catalysed by isoamylase: glgX (V1351_04475).
(5) Maltodextrin <=> 1-alpha-D-[(1->4)-alpha-D-Glucosyl](n-1)-alpha-D-glucopyranoside. Reaction R01824.
(6) 1-alpha-D-[(1->4)-alpha-D-Glucosyl](n-1)-alpha-D-glucopyranoside <=> alpha,alpha-Trehalose. Reaction R11256.

Methionine degradation (module M00035, partly present):
(1) L-Methionine <=> S-Adenosyl-L-methionine. Orthophosphate + Diphosphate + S-Adenosyl-L-methionine <=> ATP + L-Methionine + H2O (R00177, EC 2.5.1.6). Catalysed by S-adenosylmethionine synthetase: metK (V1351_08940).
(2) S-Adenosyl-L-methionine <=> S-Adenosyl-L-homocysteine. Reaction R04858.
(3) S-Adenosyl-L-homocysteine <=> L-Homocysteine. S-Adenosyl-L-homocysteine + H2O <=> Adenosine + L-Homocysteine (R00192, EC 3.13.2.1). Catalysed by adenosylhomocysteinase: ahcY (V1351_11405).
(4) L-Serine + L-Homocysteine <=> L-Cystathionine. Reaction R01290.

Propanoyl-CoA metabolism, propanoyl-CoA => succinyl-CoA (module M00741, partly present):
(1) Propanoyl-CoA <=> (S)-Methylmalonyl-CoA. Reaction R01859.
(2) (S)-Methylmalonyl-CoA <=> (R)-Methylmalonyl-CoA. (R)-Methylmalonyl-CoA <=> (S)-Methylmalonyl-CoA (R02765, EC 5.1.99.1). Catalysed by methylmalonyl-CoA/ethylmalonyl-CoA epimerase: mce (V1351_04380).
(3) (R)-Methylmalonyl-CoA <=> Succinyl-CoA (R00833, EC 5.4.99.2). Catalysed by methylmalonyl-CoA mutase: V1351_02905.

Glycogen degradation, glycogen => glucose-6P (module M00855, partly present):
(1) Starch <=> D-Glucose 1-phosphate. Starch + Orthophosphate <=> Amylose + D-Glucose 1-phosphate (R02111, EC 2.4.1.1). Catalysed by glycogen phosphorylase: glgP (V1351_04465); 4-alpha-glucanotransferase: malQ (V1351_03325).
(2) D-Glucose 1-phosphate <=> D-Glucose 6-phosphate (R08639, EC 5.4.2.2). Catalysed by phosphoglucomutase: pgm.

Guanine ribonucleotide degradation, GMP => Urate (module M00959, partly present):
(1) GMP <=> Guanosine. GMP + H2O <=> Guanosine + Orthophosphate (R01227, EC 3.1.3.5). Catalysed by 5'-nucleotidase: V1351_00930.
(2) Guanosine <=> Guanine. Guanosine + Orthophosphate <=> Guanine + alpha-D-Ribose 1-phosphate (R02147, EC 2.4.2.1). Catalysed by purine-nucleoside/S-methyl-5'-thioadenosine phosphorylase / adenosine deaminase: pgeF.
(3) Guanine <=> Xanthine. Reaction R01676.
(4) Xanthine <=> Urate. Reaction R02103 or R02107.

Further reactions:
* Acetyl-[acyl-carrier protein] + Malonyl-[acyl-carrier protein] <=> Acetoacetyl-[acp]. Acetyl-[acyl-carrier protein] + Malonyl-[acyl-carrier protein] <=> Acetoacetyl-[acp] + CO2 + Acyl-carrier protein (R04355, EC 2.3.1.179). Catalysed by 3-oxoacyl-[acyl-carrier-protein] synthase II: fabF (V1351_09765).
* Acetoacetyl-[acp] <=> (3R)-3-Hydroxybutanoyl-[acyl-carrier protein]. (3R)-3-Hydroxybutanoyl-[acyl-carrier protein] + NADP+ <=> Acetoacetyl-[acp] + NADPH + H+ (R04533, EC 1.1.1.100). Catalysed by 3-oxoacyl-[acyl-carrier protein] reductase: V1351_02560.
* Butyryl-[acp] + Malonyl-[acyl-carrier protein] <=> 3-Oxohexanoyl-[acp]. Butyryl-[acp] + Malonyl-[acyl-carrier protein] <=> 3-Oxohexanoyl-[acp] + CO2 + Acyl-carrier protein (R04952, EC 2.3.1.179). Catalysed by 3-oxoacyl-[acyl-carrier-protein] synthase II: fabF.
* 3-Oxohexanoyl-[acp] <=> (3R)-3-Hydroxyhexanoyl-[acyl-carrier protein]. (3R)-3-Hydroxyhexanoyl-[acyl-carrier protein] + NADP+ <=> 3-Oxohexanoyl-[acp] + NADPH + H+ (R04953, EC 1.1.1.100). Catalysed by 3-oxoacyl-[acyl-carrier protein] reductase: V1351_02560.
* Hexanoyl-[acp] + Malonyl-[acyl-carrier protein] <=> 3-Oxooctanoyl-[acp]. Hexanoyl-[acp] + Malonyl-[acyl-carrier protein] <=> 3-Oxooctanoyl-[acp] + CO2 + Acyl-carrier protein (R04957, EC 2.3.1.179). Catalysed by 3-oxoacyl-[acyl-carrier-protein] synthase II: fabF.
* 3-Oxooctanoyl-[acp] <=> (3R)-3-Hydroxyoctanoyl-[acyl-carrier protein]. (3R)-3-Hydroxyoctanoyl-[acyl-carrier protein] + NADP+ <=> 3-Oxooctanoyl-[acp] + NADPH + H+ (R04536, EC 1.1.1.100). Catalysed by 3-oxoacyl-[acyl-carrier protein] reductase: V1351_02560.
* Octanoyl-[acp] + Malonyl-[acyl-carrier protein] <=> 3-Oxodecanoyl-[acp]. Octanoyl-[acp] + Malonyl-[acyl-carrier protein] <=> 3-Oxodecanoyl-[acp] + CO2 + Acyl-carrier protein (R04960, EC 2.3.1.179). Catalysed by 3-oxoacyl-[acyl-carrier-protein] synthase II: fabF.
* 3-Oxodecanoyl-[acp] <=> (3R)-3-Hydroxydecanoyl-[acyl-carrier protein]. (3R)-3-Hydroxydecanoyl-[acyl-carrier protein] + NADP+ <=> 3-Oxodecanoyl-[acp] + NADPH (R04534, EC 1.1.1.100). Catalysed by 3-oxoacyl-[acyl-carrier protein] reductase: V1351_02560.
* Decanoyl-[acp] + Malonyl-[acyl-carrier protein] <=> 3-Oxododecanoyl-[acp]. Decanoyl-[acp] + Malonyl-[acyl-carrier protein] <=> 3-Oxododecanoyl-[acp] + CO2 + Acyl-carrier protein (R04963, EC 2.3.1.179). Catalysed by 3-oxoacyl-[acyl-carrier-protein] synthase II: fabF.
* 3-Oxododecanoyl-[acp] <=> (3R)-3-Hydroxydodecanoyl-[acyl-carrier protein]. (3R)-3-Hydroxydodecanoyl-[acyl-carrier protein] + NADP+ <=> 3-Oxododecanoyl-[acp] + NADPH + H+ (R04964, EC 1.1.1.100). Catalysed by 3-oxoacyl-[acyl-carrier protein] reductase: V1351_02560.
* Dodecanoyl-[acyl-carrier protein] + Malonyl-[acyl-carrier protein] <=> 3-Oxotetradecanoyl-[acp]. Dodecanoyl-[acyl-carrier protein] + Malonyl-[acyl-carrier protein] <=> 3-Oxotetradecanoyl-[acp] + CO2 + Acyl-carrier protein (R04726, EC 2.3.1.179). Catalysed by 3-oxoacyl-[acyl-carrier-protein] synthase II: fabF.
* 3-Oxotetradecanoyl-[acp] <=> (3R)-3-Hydroxytetradecanoyl-[acyl-carrier protein]. (3R)-3-Hydroxytetradecanoyl-[acyl-carrier protein] + NADP+ <=> 3-Oxotetradecanoyl-[acp] + NADPH + H+ (R04566, EC 1.1.1.100). Catalysed by 3-oxoacyl-[acyl-carrier protein] reductase: V1351_02560.
* Tetradecanoyl-[acp] + Malonyl-[acyl-carrier protein] <=> 3-Oxohexadecanoyl-[acp]. Tetradecanoyl-[acp] + Malonyl-[acyl-carrier protein] <=> 3-Oxohexadecanoyl-[acp] + CO2 + Acyl-carrier protein (R04968, EC 2.3.1.179). Catalysed by 3-oxoacyl-[acyl-carrier-protein] synthase II: fabF.
* 3-Oxohexadecanoyl-[acp] <=> (3R)-3-Hydroxypalmitoyl-[acyl-carrier protein]. (3R)-3-Hydroxypalmitoyl-[acyl-carrier protein] + NADP+ <=> 3-Oxohexadecanoyl-[acp] + NADPH + H+ (R04543, EC 1.1.1.100). Catalysed by 3-oxoacyl-[acyl-carrier protein] reductase: V1351_02560.
* trans-Hexadec-2-enoyl-CoA <=> (S)-3-Hydroxyhexadecanoyl-CoA. (S)-3-Hydroxyhexadecanoyl-CoA <=> trans-Hexadec-2-enoyl-CoA + H2O (R04738, EC 4.2.1.17). Catalysed by enoyl-CoA hydratase: V1351_04485.
* trans-Tetradec-2-enoyl-CoA <=> (S)-3-Hydroxytetradecanoyl-CoA. (S)-3-Hydroxytetradecanoyl-CoA <=> trans-Tetradec-2-enoyl-CoA + H2O (R04740, EC 4.2.1.17). Catalysed by enoyl-CoA hydratase: V1351_04485.
* 2-trans-Dodecenoyl-CoA <=> (S)-3-Hydroxydodecanoyl-CoA. (S)-3-Hydroxydodecanoyl-CoA <=> 2-trans-Dodecenoyl-CoA + H2O (R04170, EC 4.2.1.17). Catalysed by enoyl-CoA hydratase: V1351_04485.
* trans-Dec-2-enoyl-CoA <=> (S)-Hydroxydecanoyl-CoA. (S)-Hydroxydecanoyl-CoA <=> trans-Dec-2-enoyl-CoA + H2O (R04744, EC 4.2.1.17). Catalysed by enoyl-CoA hydratase: V1351_04485.
* trans-Oct-2-enoyl-CoA <=> (S)-3-Hydroxyoctanoyl-CoA. (S)-3-Hydroxyoctanoyl-CoA <=> trans-Oct-2-enoyl-CoA + H2O (R04746, EC 4.2.1.17). Catalysed by enoyl-CoA hydratase: V1351_04485.
* trans-Hex-2-enoyl-CoA <=> (S)-Hydroxyhexanoyl-CoA. (S)-Hydroxyhexanoyl-CoA <=> trans-Hex-2-enoyl-CoA + H2O (R04749, EC 4.2.1.17). Catalysed by enoyl-CoA hydratase: V1351_04485.
* 3-Oxohexanoyl-CoA <=> Butanoyl-CoA + Acetyl-CoA. Acetyl-CoA + Butanoyl-CoA <=> CoA + 3-Oxohexanoyl-CoA (R01177, EC 2.3.1.9). Catalysed by acetyl-CoA C-acetyltransferase: V1351_04385, V1351_07770.
* Crotonoyl-CoA <=> (S)-3-Hydroxybutanoyl-CoA. (S)-3-Hydroxybutanoyl-CoA <=> Crotonoyl-CoA + H2O (R03026, EC 4.2.1.17). Catalysed by enoyl-CoA hydratase: V1351_04485.
